Glycerolipid metabolism in Gardnerella vaginalis
Subsystem of 2702.472 (emmamglass/bacterialvaginosis_interactions), a genome-scale metabolic model of Gardnerella vaginalis. It holds 6 reactions and 7 genes.
The model file names no subsystems; reactions are grouped by the subsystem or pathway that their identifiers have in BiGG, VMH, KEGG or MetaCyc, so a group may be only a fragment of its pathway.
The model names genes by KEGG entries, such as gva:HMPREF0424_0678. These are probably homologs, not this organism's own genes.

reaction | equation | compartment | EC | gene rule | PMID
rxn00610_c: Sn-Glycerol-3-Phosphate Phosphohydrolase | Glycerol-3-phosphate + H2O => Glycerol + Phosphate | cytosol | 3.1.3.21 | gva:HMPREF0424_0678 or gom:D7316_01316 | -
rxn06850_c: Phosphatidylglycerol:Membrane-Derived-Oligosaccharide-D-Glucose Glycerophosphotransferase | Diglucosyl-diacylglycerol + Phosphatidylglycerol <=> Glycerophosphoglycoglycerolipid + 1,2-Diacyl-sn-glycerol | cytosol | 2.7.8.20 | clj:CLJU_c08770 | -
rxn06219_c: UDPglucose:1,2-diacylglycerol 3-D-glucosyltransferase | 1,2-Diacyl-sn-glycerol + UDP-glucose <=> Glcbeta1->3acyl2Gro + UDP | cytosol | 2.4.1.157, 2.4.1.336 | gva:HMPREF0424_1138 | -
rxn06139_c: ATP:1,2-diacylglycerol 3-phosphotransferase | ATP + 1,2-Diacyl-sn-glycerol <=> 1,2-diacyl-sn-glycerol 3-phosphate + ADP + H+ | cytosol | 2.7.1.107 | apr:Apre_0330 or bado:BBMN23_0398 | -
rxn15536_c: Diacylglycerol Acylhydrolase | H2O + 1,2-Diacyl-sn-glycerol <=> Glyceride + Carboxylic acid + H+ | cytosol | 3.1.1.3, 3.1.1.79 | msa:Mycsm_04335 | -
rxn15315_c: Triacylglycerol acylhydrolase | Triglyceride + H2O <=> 1,2-Diacyl-sn-glycerol + Fatty acid + H+ | cytosol | 3.1.1.3 | msa:Mycsm_04335 | -